The Consensus Genome-Scale Metabolic Model of Yeast (hongzhonglu/digital_cell_course): Transport [c, g]
Organism: Saccharomyces cerevisiae S288C
15 reactions and 3 genes.

1. GDP-mannose antiport (r_1165)
   GDP-alpha-D-mannose [cytoplasm] + GMP [Golgi] -> GDP-alpha-D-mannose [Golgi] + GMP [cytoplasm]
   Genes: VRG4
   Evidence: PMID 9395539
   MetaNetX MNXR100090

2. GDP-alpha-D-mannose transport (r_1803)
   GDP-alpha-D-mannose [cytoplasm] <-> GDP-alpha-D-mannose [Golgi]
   Genes: VRG4
   MetaNetX MNXR131177

3. UDPgalactose transport (r_1271)
   UDP-D-galactose [cytoplasm] -> UDP-D-galactose [Golgi]
   Genes: HUT1
   Evidence: PMID 11284009
   MetaNetX MNXR105061

4. GDP transport (r_1801)
   GDP [Golgi] <-> GDP [cytoplasm]
   MetaNetX MNXR100096

5. H+ diffusion (r_1826)
   H+ [cytoplasm] <-> H+ [Golgi]
   MetaNetX MNXR100765

6. water diffusion (r_2095)
   H2O [cytoplasm] <-> H2O [Golgi]
   MetaNetX MNXR98641

7. ceramide transport (r_4051)
   ceramide backbone [Golgi] -> ceramide backbone [cytoplasm]
   Note: pseudo-reaction part of the SLIMEr formalism (PR #112); units in mg/gDWh

8. inositol phosphomannosylinositol phosphoceramide transport (r_4052)
   inositol phosphomannosylinositol phosphoceramide backbone [Golgi] -> inositol phosphomannosylinositol phosphoceramide backbone [cytoplasm]
   Note: pseudo-reaction part of the SLIMEr formalism (PR #112); units in mg/gDWh

9. inositol-P-ceramide transport (r_4053)
   inositol-P-ceramide backbone [Golgi] -> inositol-P-ceramide backbone [cytoplasm]
   Note: pseudo-reaction part of the SLIMEr formalism (PR #112); units in mg/gDWh

10. mannosylinositol phosphorylceramide transport (r_4054)
   mannosylinositol phosphorylceramide backbone [Golgi] -> mannosylinositol phosphorylceramide backbone [cytoplasm]
   Note: pseudo-reaction part of the SLIMEr formalism (PR #112); units in mg/gDWh

11. Calcium-transporting ATPase 2 (EC 3.6.3.8) (Golgi Ca(2+)-ATPase) (r_4238)
   H2O [Golgi] + Ca(2+) [cytoplasm] + ATP [Golgi] -> H+ [Golgi] + phosphate [Golgi] + Ca(2+) [Golgi] + ADP [Golgi]
   Genes: PMR1
   Note: added after new annotation (PR #142)

12. phosphate transport (r_4607)
   phosphate [cytoplasm] <-> phosphate [Golgi]
   MetaNetX MNXR102871
   Note: added after Gapfilling (PR #185); rhea:32823; unknown transporter

13. UDP transport (r_4609)
   UDP [cytoplasm] <-> UDP [Golgi]
   MetaNetX MNXR105076
   Note: added after Gapfilling (PR #185); unknown transporter

14. UMP transport (r_4611)
   UMP [cytoplasm] <-> UMP [Golgi]
   MetaNetX MNXR105127
   Note: added after Gapfilling (PR #185); rhea:27926; unknown transporter

15. UDP-N-acetyl-alpha-D-glucosamine transport (r_4628)
   UDP-N-acetyl-alpha-D-glucosamine [cytoplasm] <-> UDP-N-acetyl-alpha-D-glucosamine [Golgi]
   MetaNetX MNXR105021
   Note: added after Gapfilling (PR #185); seed:rxn09342; unknown transporter